1262845.0 (lanl/friendlyNets): genome-scale metabolic model of Clostridium sp. CAG:91
File 1262845.0.xml in the GitHub repository lanl/friendlyNets.

The model has 793 reactions, 799 metabolites and 454 genes. Metabolites by compartment: cytosol 709, extracellular space 90.
The model file names no subsystems; reactions are grouped by the subsystem or pathway that their identifiers have in BiGG, VMH, KEGG or MetaCyc, so a group may be only a fragment of its pathway.

Subsystems (reactions, genes):
- Reactions with no subsystem: 153, 108
- Transport: 100, 79
- Exchange and demand reactions: 93, 0
- Purine metabolism: 43, 33
- Pyrimidine metabolism: 43, 26
- Porphyrin and chlorophyll metabolism: 30, 13
- Cysteine and methionine metabolism: 15, 10
- Terpenoid backbone biosynthesis: 13, 5
- Glycine, serine and threonine metabolism: 12, 10
- Pantothenate and CoA biosynthesis: 11, 7
- Arginine and proline metabolism: 11, 12
- Amino sugar and nucleotide sugar metabolism: 11, 11
- Fatty acid biosynthesis: 11, 6
- Pentose phosphate pathway: 11, 13
- Ubiquinone and other terpenoid-quinone biosynthesis: 11, 4
- Nicotinate and nicotinamide metabolism: 11, 8
- Histidine metabolism: 10, 10
- Starch and sucrose metabolism: 10, 12
- Glycolysis / Gluconeogenesis: 9, 11
- One carbon pool by folate: 9, 6
- Phenylalanine, tyrosine and tryptophan biosynthesis: 9, 8
- Alanine, aspartate and glutamate metabolism: 9, 12
- Lysine biosynthesis: 9, 6
- Pentose and glucuronate interconversions: 8, 10
- Fructose and mannose metabolism: 7, 7
- Citrate cycle (TCA cycle): 7, 6
- Galactose metabolism: 7, 6
- Peptidoglycan biosynthesis: 6, 4
- Fatty acid elongation: 6, 1
- Valine, leucine and isoleucine degradation: 5, 3
- Glycerophospholipid metabolism: 5, 3
- Propanoate metabolism: 5, 4
- Valine, leucine and isoleucine biosynthesis: 5, 6
- Vitamin B6 metabolism: 5, 3
- Streptomycin biosynthesis: 3, 4
- Methane metabolism: 3, 3
- Carbon fixation in photosynthetic organisms: 3, 3
- Phosphonate and phosphinate metabolism: 3, 3
- Pyruvate metabolism: 3, 3
- D-Glutamine and D-glutamate metabolism: 3, 3
- Folate biosynthesis: 3, 3
- superpathway of chorismate metabolism: 3, 0
- ubiquinol-8 biosynthesis (eukaryotic): 3, 0
- mevalonate pathway III (archaea): 3, 0
- Glyoxylate and dicarboxylate metabolism: 2, 3
- Glycerolipid metabolism: 2, 2
- Riboflavin metabolism: 2, 1
- Glutathione metabolism: 2, 1
- D-Alanine metabolism: 2, 2
- Thiamine metabolism: 2, 1
- enterobacterial common antigen biosynthesis: 2, 1
- biotin biosynthesis I: 2, 1
- Synthesis and degradation of ketone bodies: 2, 0
- L-methionine biosynthesis I: 2, 0
- Benzoate degradation: 1, 1
- S-adenosyl-L-methionine cycle I: 1, 1
- (aminomethyl)phosphonate degradation: 1, 1
- Fatty Acid Degradation: 1, 1
- L-lysine biosynthesis I: 1, 1
- superoxide radicals degradation: 1, 1
- rubber biosynthesis: 1, 1
- glycerol degradation V: 1, 3
- ATP biosynthesis: 1, 12
- superpathway of methylglyoxal degradation: 1, 1
- vancomycin resistance I: 1, 1
- ophiobolin F biosynthesis: 1, 1
- Sulfur metabolism: 1, 1
- Butanoate metabolism: 1, 1
- Aminobenzoate degradation: 1, 1
- Lipopolysaccharide biosynthesis: 1, 1
- 9-decynoate biosynthesis: 1, 1
- sedoheptulose bisphosphate bypass: 1, 1
- Phenylalanine metabolism: 1, 4
- S-methyl-5'-thioadenosine degradation III: 1, 1
- methylerythritol phosphate pathway I: 1, 1
- glycogen degradation I: 1, 1
- Nitrogen metabolism: 1, 0
- Lysine degradation: 1, 0
- Tryptophan metabolism: 1, 0
- L-lysine degradation VII: 1, 0
- poly(ribitol phosphate) wall teichoic acid biosynthesis I (B. subtilis): 1, 0
- Taurine and hypotaurine metabolism: 1, 0
- Biotin metabolism: 1, 0
- trehalose biosynthesis I: 1, 0
- pyridoxal 5'-phosphate biosynthesis II: 1, 0
- Tyrosine metabolism: 1, 0
- L-cysteine degradation II: 1, 0

Biomass reaction biomass: 0.00719528 Siroheme + 0.00719528 Mn2+ + 0.0544956 L-Tryptophan + 0.0251172 Phosphatidylglycerol dioctadecanoyl + 0.00309563 Stearoyllipoteichoic acid (n=24), linked, unsubstituted + 0.00309563 Stearoyllipoteichoic acid (n=24), linked, glucose substituted + 0.0251172 phosphatidylethanolamine dioctadecanoyl + 0.00719528 Fe2+ + 0.00719528 Heme + 0.0251172 Stearoylcardiolipin (B. subtilis) + 0.00309563 Stearoyllipoteichoic acid (n=24), linked, N-acetyl-D-glucosamine + 0.00309563 tcam + 0.00719528 GSH + 0.00719528 Zn2+ + 0.00719528 Menaquinone 8 + 0.00309563 Stearoyllipoteichoic acid (n=24), linked, D-alanine substituted + 0.00719528 Cl- + 0.00719528 Co2+ + 0.00719528 2-Demethylmenaquinone 8 + 0.0116907 dGTP + 0.00719528 S-Adenosyl-L-methionine + 0.409331 Glycine + 0.176189 L-Phenylalanine + RNA transcription + Protein biosynthesis + 0.161028 L-Proline + 0.00719528 Calomide + 0.00719528 Tetrahydrofolate + 0.00719528 FAD + 0.0151845 TTP + 0.0424026 GTP + 0.00309563 glycerol teichoic acid (n=45), linked, unsubstituted + 0.11104 L-Tyrosine + 0.186842 L-Threonine + 0.267561 L-Alanine + 0.00719528 Sulfate + 0.0261242 CTP + 0.261005 L-Glutamine + 41.2914 ATP + 0.00719528 NADP + 0.056954 L-Cysteine + 0.00719528 BIOT + 0.193398 L-Arginine + 0.00719528 Putrescine + 0.34746 L-Leucine + 0.00719528 UDP-N-acetylglucosamine + 0.00719528 CoA + 0.00719528 ACP + 0.00719528 Spermidine + 0.148326 L-Aspartate + 0.00719528 TPP + 0.00309563 glycerol teichoic acid (n=45), linked, D-ala substituted + 0.00719528 Mg + 0.00309563 Bactoprenyl diphosphate + 0.00719528 NAD + DNA replication + 0.261005 L-Glutamate + 0.00309563 Peptidoglycan polymer (n subunits) + 0.0151845 dATP + 0.00719528 FMN + 0.00719528 Ca2+ + 0.00719528 K+ + 0.216753 L-Serine + 0.307716 L-Valine + 0.148326 L-Asparagine + 41.257 H+ + 0.0819482 L-Histidine + 0.113498 L-Methionine + 0.0116907 dCTP + 0.00719528 Riboflavin + 0.270429 L-Isoleucine + 0.0282247 UTP + 0.00719528 5-Methyltetrahydrofolate + 0.00719528 fe3 + 0.323695 L-Lysine + 0.00719528 10-Formyltetrahydrofolate + 0.00309563 glycerol teichoic acid (n=45), linked, glucose substituted + 0.00719528 Ubiquinone-8 + 0.00719528 Cu2+ + 0.00719528 Pyridoxal phosphate => 0.00719528 Cobinamide + 0.00719528 apo-ACP + Biomass + 41.2498 Phosphate + 0.00719528 Dimethylbenzimidazole + 41.257 ADP + 0.0123825 Peptidoglycan polymer (n-1 subunits) + 45.354 H2O + 0.184897 PPi